Lipoic acid metabolism - Mycoplasmopsis bovis HB0801
KEGG pathway mbi00785
Organism: Mycoplasmopsis bovis HB0801 (Prokaryotes > Bacteria > Mycoplasmatota > Mycoplasmopsis)
Projected from a reference pathway through KEGG orthologs, so not all of it need apply to this organism.
Class: Metabolism > Metabolism of cofactors and vitamins

Pyruvate oxidation, pyruvate => acetyl-CoA (module M00307, complete in this genome)
1. Pyruvate + Thiamin diphosphate => 2-(alpha-Hydroxyethyl)thiamine diphosphate. Pyruvate + Thiamin diphosphate <=> 2-(alpha-Hydroxyethyl)thiamine diphosphate + CO2 (R00014, EC 1.2.4.1). Catalysed by pyruvate dehydrogenase E1 component subunit alpha: pdhA (Mbov_0102); pyruvate dehydrogenase E1 component subunit beta: pdhB (Mbov_0103).
2. 2-(alpha-Hydroxyethyl)thiamine diphosphate + Enzyme N6-(lipoyl)lysine <=> [Dihydrolipoyllysine-residue acetyltransferase] S-acetyldihydrolipoyllysine + Thiamin diphosphate (R03270, EC 1.2.4.1). Catalysed by pyruvate dehydrogenase E1 component subunit alpha: pdhA; pyruvate dehydrogenase E1 component subunit beta: pdhB.
3. [Dihydrolipoyllysine-residue acetyltransferase] S-acetyldihydrolipoyllysine => Acetyl-CoA + Enzyme N6-(dihydrolipoyl)lysine. Acetyl-CoA + Enzyme N6-(dihydrolipoyl)lysine <=> CoA + [Dihydrolipoyllysine-residue acetyltransferase] S-acetyldihydrolipoyllysine (R02569, EC 2.3.1.12). Catalysed by pyruvate dehydrogenase E2 component (dihydrolipoyllysine-residue acetyltransferase): Mbov_0105.
  Alternative to steps 1-3: Pyruvate => Acetyl-CoA. Pyruvate + CoA + NAD+ <=> Acetyl-CoA + CO2 + NADH + H+ (R00209, EC 1.2.1.104). Catalysed by pyruvate dehydrogenase E1 component subunit alpha: pdhA; pyruvate dehydrogenase E1 component subunit beta: pdhB; dihydrolipoyl dehydrogenase: pdhD (Mbov_0106); pyruvate dehydrogenase E2 component (dihydrolipoyllysine-residue acetyltransferase): Mbov_0105.
4. Enzyme N6-(dihydrolipoyl)lysine <=> Enzyme N6-(lipoyl)lysine. Enzyme N6-(dihydrolipoyl)lysine + NAD+ <=> Enzyme N6-(lipoyl)lysine + NADH + H+ (R07618, EC 1.8.1.4). Catalysed by dihydrolipoyl dehydrogenase: pdhD.

Further reactions
  Dihydrolipoylprotein <=> Lipoylprotein. Dihydrolipoylprotein + NAD+ <=> Lipoylprotein + NADH + H+ (R03815, EC 1.8.1.4). Catalysed by dihydrolipoyl dehydrogenase: pdhD.
  (R)-Lipoate => Lipoyl-AMP. ATP + (R)-Lipoate <=> Diphosphate + Lipoyl-AMP (R07770, EC 6.3.1.20). Catalysed by lipoate---protein ligase: lplA (Mbov_0009), lplA (Mbov_0010), lplA (Mbov_0068).
  Octanoic acid => [Lipoyl-carrier protein E2]-N6-octanoyl-L-lysine. ATP + Octanoic acid + Lipoyl-carrier protein E2 <=> [Lipoyl-carrier protein E2]-N6-octanoyl-L-lysine + AMP + Diphosphate (R12429, EC 6.3.1.20). Catalysed by lipoate---protein ligase: lplA.
  (R)-Lipoate => Lipoylprotein. ATP + (R)-Lipoate + Glycine cleavage system H <=> Lipoylprotein + AMP + Diphosphate (R12433, EC 6.3.1.20). Catalysed by lipoate---protein ligase: lplA.
  Dihydrolipoate => Dihydrolipoyl-AMP. ATP + Dihydrolipoate <=> Dihydrolipoyl-AMP + Diphosphate (R12434). Catalysed by lipoate---protein ligase: lplA.
  (R)-Lipoate => Enzyme N6-(lipoyl)lysine. ATP + (R)-Lipoate + Lipoyl-carrier protein E2 <=> Enzyme N6-(lipoyl)lysine + AMP + Diphosphate (R12449, EC 6.3.1.20). Catalysed by lipoate---protein ligase: lplA.

Modules complete in this genome
  Pyruvate oxidation, pyruvate => acetyl-CoA (M00307)
